One subsystem of 283734.2283 (emmamglass/PATHGENN), a genome-scale metabolic model of Staphylococcus pseudintermedius: 11 reactions and 18 genes.
The model file names no subsystems; reactions are grouped by the subsystem or pathway that their identifiers have in BiGG, VMH, KEGG or MetaCyc, so a group may be only a fragment of its pathway.
The model names genes by KEGG entries, such as ctm:Cabther_A1999. These are probably homologs, not this organism's own genes.

1. 2-Aminoadipic Aminotransferase, EC 2.6.1.39
   2-Oxoglutarate + L-2-Aminoadipate <=> L-Glutamate + 2-Oxoadipate  (cytosol)
   Genes: ctm:Cabther_A1999 or cpf:CPF_2212

2. Acetyl-L,L-diaminopimelate aminotransferase, EC 2.6.1.-
   N-acetyl-LL-2,6-diaminopimelate + 2-Oxoglutarate <=> L-2-Acetamido-6-oxopimelate + L-Glutamate  (cytosol)
   Genes: sdt:SPSE_1765 or ssd:SPSINT_2317

3. Acetyl-CoA:L-2,3,4,5-tetrahydrodipicolinate N2-acetyltransferase, EC 2.3.1.89
   H2O + Acetyl-CoA + tetrahydrodipicolinate <=> L-2-Acetamido-6-oxopimelate + CoA  (cytosol)
   Genes: fsy:FsymDg_1057 or ssd:SPSINT_1107

4. (S)-2,3,4,5-tetrahydropyridine-2,6-dicarboxylate:NAD(P)+ oxidoreductase, EC 1.3.1.26
   tetrahydrodipicolinate + NAD <=> Dihydrodipicolinate + NADH + H+  (cytosol)
   Genes: sdt:SPSE_1393

5. (S)-2,3,4,5-tetrahydropyridine-2,6-dicarboxylate:NAD(P)+ oxidoreductase, EC 1.3.1.26
   NADP + tetrahydrodipicolinate <=> NADPH + H+ + Dihydrodipicolinate  (cytosol)
   Genes: sdt:SPSE_1393

6. N-Succinyl-LL-2,6-diaminoheptanedioate amidohydrolase, EC 3.5.1.18
   N-Succinyl-L-2,6-diaminopimelate + H2O <=> LL-2,6-Diaminopimelate + Succinate  (cytosol)
   Genes: aun:AWM73_08970 or ssd:SPSINT_2403 or sdt:SPSE_1042

7. N6-Acetyl-LL-2,6-diaminoheptanedioate amidohydrolase, EC 3.5.1.47
   N-acetyl-LL-2,6-diaminopimelate + H2O <=> LL-2,6-Diaminopimelate + Acetate  (cytosol)
   Genes: roc:HF520_15070

8. LL-2,6-Diaminoheptanedioate 2-epimerase, EC 5.1.1.7
   LL-2,6-Diaminopimelate <=> meso-2,6-Diaminopimelate  (cytosol)

9. DAP-decarboxylase, EC 4.1.1.20
   meso-2,6-Diaminopimelate + H+ => CO2 + L-Lysine  (cytosol)
   Genes: ssd:SPSINT_1110 or mars:A8C75_22585

10. Udp-N-Acetylmuramoyl-L-Alanyl-D-Glutamate:(L)-Meso-2,6-Diaminoheptanedioate Gamma-Ligase (Adp-Forming), EC 6.3.2.13
   ATP + meso-2,6-Diaminopimelate + UDP-N-acetylmuramoyl-L-alanyl-D-glutamate => UDP-N-acetylmuramoyl-L-alanyl-D-gamma-glutamyl-meso-2-6-diaminopimelate + ADP + Phosphate + H+  (cytosol)

11. UDP-N-acetylmuramoyl-L-alanyl-D-glutamyl-meso-2,6-diaminopimeloyl-D-alanyl-D-alanine synthetase, EC 6.3.2.10, 6.3.2.15
   UDP-N-acetylmuramoyl-L-alanyl-D-gamma-glutamyl-meso-2-6-diaminopimelate + ATP + Ala-Ala <=> ADP + Phosphate + H+ + UDP-N-acetylmuramoyl-L-alanyl-D-glutamyl-6-carboxy-L-lysyl-D-alanyl- D-alanine  (cytosol)
   Genes: thu:AC731_011185 or sdt:SPSE_0747 or hmo:HM1_1592 or ssif:AL483_10995 or halk:CUU95_12670

Subsystem: Lysine biosynthesis